EMBL GEMs Cetobacterium somerae ATCC BAA 474: Lipopolysaccharide Biosynthesis / Recycling
Organism: Cetobacterium somerae ATCC BAA 474
43 reactions and 27 genes.
The model file names no subsystems; reactions are grouped by the subsystem or pathway that their identifiers have in BiGG, VMH, KEGG or MetaCyc, so a group may be only a fragment of its pathway.

1. 3-deoxy -D-manno-octulosonic -acid 8-phosphate synthase, EC 2.5.1.55
   D-Arabinose 5-phosphate + H2O + Phosphoenolpyruvate => 3-Deoxy-D-manno-octulosonate 8-phosphate + Phosphate  (cytosol)

2. 3-deoxy-manno-octulosonate-8-phosphatase, EC 3.1.3.45
   H2O + 3-Deoxy-D-manno-octulosonate 8-phosphate => 3-Deoxy-D-manno-2-octulosonate + Phosphate  (cytosol)
   Genes: WP_023051108.1

3. 3-deoxy-manno-octulosonate cytidylyltransferase, EC 2.7.7.38
   CTP + 3-Deoxy-D-manno-2-octulosonate => CMP-3-deoxy-D-manno-octulosonate + Diphosphate  (cytosol)
   Genes: kdsB

4. 3-deoxy-D-manno-octulosonic acid transferase, EC 2.4.99.12
   CMP-3-deoxy-D-manno-octulosonate + 2,3,2'3'-Tetrakis(beta-hydroxymyristoyl)-D-glucosaminyl-1,6-beta-D-glucosamine 1,4'-bisphosphate => CMP + H+ + KDO-lipid IV(A)  (cytosol)
   Genes: WP_023051879.1

5. 3-deoxy-D-manno-octulosonic acid transferase, EC 2.4.99.13
   CMP-3-deoxy-D-manno-octulosonate + KDO-lipid IV(A) => CMP + H+ + KDO(2)-lipid IV(A)  (cytosol)
   Genes: WP_023051879.1

6. Endotoxin Synthesis (lauroyl transferase), EC 2.3.1.241
   Dodecanoyl-ACP (n-C12:0ACP) + KDO(2)-lipid IV(A) => Acyl carrier protein + KDO(2)-lipid IV(A) with laurate  (cytosol)

7. UDP-N-acetylglucosamine acyltransferase, EC 2.3.1.129
   (R)-3-Hydroxytetradecanoyl-[acyl-carrier protein] + UDP-N-acetyl-D-glucosamine <=> Acyl carrier protein + UDP-3-O-(3-hydroxytetradecanoyl)-N-acetylglucosamine  (cytosol)
   Genes: WP_023049910.1 or (WP_023049910.1 and acpP)

8. UDP-3-O-acetylglucosamine deacetylase, EC 3.5.1.108
   H2O + UDP-3-O-(3-hydroxytetradecanoyl)-N-acetylglucosamine => Acetate + UDP-3-O-(3-hydroxytetradecanoyl)-D-glucosamine  (cytosol)
   Genes: WP_023049908.1

9. UDP-3-O-(3-hydroxymyristoyl)glucosamine acyltransferase, EC 2.3.1.191
   (R)-3-Hydroxytetradecanoyl-[acyl-carrier protein] + UDP-3-O-(3-hydroxytetradecanoyl)-D-glucosamine => Acyl carrier protein + H+ + UDP-2,3-bis(3-hydroxytetradecanoyl)glucosamine  (cytosol)
   Genes: WP_023051849.1

10. Lipid A disaccaride synthase, EC 2.4.1.182
   2,3-Bis(3-hydroxytetradecanoyl)-beta-D-glucosaminyl 1-phosphate + UDP-2,3-bis(3-hydroxytetradecanoyl)glucosamine => H+ + Lipid A Disaccharide + UDP  (cytosol)
   Genes: WP_023049912.1

11. Tetraacyldisaccharide 4'kinase, EC 2.7.1.130
   ATP + Lipid A Disaccharide => ADP + H+ + 2,3,2'3'-Tetrakis(beta-hydroxymyristoyl)-D-glucosaminyl-1,6-beta-D-glucosamine 1,4'-bisphosphate  (cytosol)
   Genes: WP_023049917.1

12. UDP-sugar hydrolase, EC 3.6.1.54
   H2O + UDP-2,3-bis(3-hydroxytetradecanoyl)glucosamine => 2 H+ + 2,3-Bis(3-hydroxytetradecanoyl)-beta-D-glucosaminyl 1-phosphate + UMP  (cytosol)

13. Endotoxin Synthesis (myristoyl transferase), EC 2.3.1.243
   KDO(2)-lipid IV(A) with laurate + Myristoyl-ACP (n-C14:0ACP) => Acyl carrier protein + KDO(2)-lipid (A)  (cytosol)

14. Heptosyltransferase I (LPS core synthesis), EC 2.4
   ADP-L-glycero-D-manno-heptose + KDO(2)-lipid (A) => ADP + H+ + Heptosyl-kdo2-lipidA  (cytosol)
   Genes: WP_023050972.1

15. Heptosyltransferase II (LPS core synthesis), EC 2
   ADP-L-glycero-D-manno-heptose + Heptosyl-kdo2-lipidA => ADP + H+ + Heptosyl-heptosyl-kdo2-lipidA  (cytosol)
   Genes: WP_023050974.1

16. LPS heptose kinase I (LPS core synthesis)
   ATP + Heptosyl-heptosyl-kdo2-lipidA => ADP + H+ + Phospho-heptosyl-heptosyl-kdo2-lipidA  (cytosol)

17. Heptosyltransferase III (LPS core synthesis)
   ADP-L-glycero-D-manno-heptose + Phospho-heptosyl-heptosyl-kdo2-lipidA => ADP + H+ + Heptosyl-phospho-heptosyl-heptosyl-kdo2-lipidA  (cytosol)
   Genes: WP_023050975.1 or WP_023051711.1

18. LPS heptose kinase II (LPS core synthesis)
   ATP + Heptosyl-phospho-heptosyl-heptosyl-kdo2-lipidA => ADP + H+ + Phospho-heptosyl-phospho-heptosyl-heptosyl-kdo2-lipidA  (cytosol)
   Genes: WP_023050201.1 or WP_023050973.1

19. 3-deoxy-D-manno-octulosonic acid transferase III (LPS core biosynthesis)
   CMP-3-deoxy-D-manno-octulosonate + Phospho-heptosyl-phospho-heptosyl-heptosyl-kdo2-lipidA => CMP + H+ + Kdo-phospho-heptosyl-phospho-heptosyl-heptosyl-kdo2-lipidA  (cytosol)

20. Rhamnosyltransferase I (LPS core biosynthesis)
   DTDP-L-rhamnose + Kdo-phospho-heptosyl-phospho-heptosyl-heptosyl-kdo2-lipidA => DTDP + H+ + Inner core oligosaccharide lipid A (E coli)  (cytosol)

21. Glucosyltransferase I (LPS core synthesis)
   Inner core oligosaccharide lipid A (E coli) + UDPglucose => Glucosyl-inner core oligosaccharide lipid A + H+ + UDP  (cytosol)

22. Galactosyltransferase I (LPS core synthesis)
   Glucosyl-inner core oligosaccharide lipid A + UDPglucose => Galactosyl-glucosyl-inner core oligosaccharide lipid A + H+ + UDP  (cytosol)
   Genes: WP_023050203.1

23. Glucosyltransferase II (LPS core synthesis)
   Galactosyl-glucosyl-inner core oligosaccharide lipid A + UDPglucose => Glucosyl-galactosyl-glucosyl-inner core oligosaccharide lipid A + H+ + UDP  (cytosol)

24. Glucosyltransferase III (LPS core synthesis)
   Glucosyl-galactosyl-glucosyl-inner core oligosaccharide lipid A + UDPglucose => Glucosyl-glucosyl-galactosyl-glucosyl-inner core oligosaccharide lipid A + H+ + UDP  (cytosol)
   Genes: WP_023049832.1

25. Heptosyltransferase IV (LPS core synthesis), EC 2.4.1.56
   ADP-L-glycero-D-manno-heptose + Glucosyl-glucosyl-galactosyl-glucosyl-inner core oligosaccharide lipid A => ADP + Core oligosaccharide lipid A + H+  (cytosol)
   Genes: WP_023050202.1 or WP_023050204.1

26. Core oligosaccharide lipid A transport via ABC system (periplasm)
   ATP [cytosol] + Core oligosaccharide lipid A [cytosol] + H2O [cytosol] => ADP [cytosol] + H+ [cytosol] + Phosphate [cytosol] + Core oligosaccharide lipid A [periplasm]
   Genes: WP_040407176.1

27. Core oligosaccharide lipid A transport via vector (periplasm to extracellular)
   Core oligosaccharide lipid A [periplasm] => Core oligosaccharide lipid A [extracellular space]

28. O16 anitgen (x4) ligase (periplasm)
   Core oligosaccharide lipid A + (O16 antigen)x4 undecaprenyl diphosphate => H+ + (O16 antigen)x4 core oligosaccharide lipid A + Undecaprenyl diphosphate  (periplasm)

29. O16 antigen (x4) core oligosaccharide lipid A transport (periplasm to extracellular)
   (O16 antigen)x4 core oligosaccharide lipid A [periplasm] => (O16 antigen)x4 core oligosaccharide lipid A [extracellular space]

30. Rhamanosyl-N-acetylglucosamyl-undecaprenyl diphosphate O-acetyltransferase (LPS O16 antigen biosynthesis)
   Acetyl-CoA + Rhamanosyl-N-acetylglucosamyl-undecaprenyl diphosphate => O-acetyl-rhamanosyl-N-acetylglucosamyl-undecaprenyl diphosphate + CoA  (cytosol)

31. Glucosyltransferase I (LPS O16 antigen biosynthesis)
   O-acetyl-rhamanosyl-N-acetylglucosamyl-undecaprenyl diphosphate + UDPglucose => Glucosyl-O-acetyl-rhamanosyl-N-acetylglucosamyl-undecaprenyl diphosphate + H+ + UDP  (cytosol)

32. Galactofuranosyltransferase (LPS O16 antigen biosynthesis)
   Glucosyl-O-acetyl-rhamanosyl-N-acetylglucosamyl-undecaprenyl diphosphate + UDP-D-galacto-1,4-furanose => Galactofuranosyl-glucosyl-O-acetyl-rhamanosyl-N-acetylglucosamyl-undecaprenyl diphosphate + H+ + UDP  (cytosol)

33. Glucosyltransferase II (LPS O16 antigen biosynthesis)
   Galactofuranosyl-glucosyl-O-acetyl-rhamanosyl-N-acetylglucosamyl-undecaprenyl diphosphate + UDPglucose => H+ + O16 antigen undecaprenyl diphosphate + UDP  (cytosol)

34. O16 antigen (flippase, cytoplasm to periplasm)
   O16 antigen undecaprenyl diphosphate [cytosol] => O16 antigen undecaprenyl diphosphate [periplasm]
   Genes: WP_023051794.1

35. O16 antigen polymerase (periplasm)
   2 O16 antigen undecaprenyl diphosphate => H+ + (O16 antigen)x2 undecaprenyl diphosphate + Undecaprenyl diphosphate  (periplasm)

36. O16 antigen polymerase (periplasm)
   (O16 antigen)x2 undecaprenyl diphosphate + O16 antigen undecaprenyl diphosphate => H+ + (O16 antigen)x3 undecaprenyl diphosphate + Undecaprenyl diphosphate  (periplasm)

37. O16 antigen polymerase (periplasm)
   (O16 antigen)x3 undecaprenyl diphosphate + O16 antigen undecaprenyl diphosphate => H+ + (O16 antigen)x4 undecaprenyl diphosphate + Undecaprenyl diphosphate  (periplasm)

38. Sedoheptulose 7-phosphate isomerase, EC 5.3.1.28
   Sedoheptulose 7-phosphate => D-Glycero-D-manno-heptose 7-phosphate  (cytosol)
   Genes: WP_023050134.1 or WP_023052168.1

39. D-glycero-D-manno-heptose 7-phosphate kinase
   ATP + D-Glycero-D-manno-heptose 7-phosphate => ADP + D-Glycero-D-manno-heptose 1,7-bisphosphate + H+  (cytosol)
   Genes: WP_023050510.1 or WP_040406094.1

40. D-glycero-D-manno-heptose 1,7-bisphosphate phosphatase
   D-Glycero-D-manno-heptose 1,7-bisphosphate + H2O => D-Glycero-D-manno-heptose 1-phosphate + Phosphate  (cytosol)
   Genes: WP_023052136.1

41. D-glycero-D-manno-hepose 1-phosphate adenyltransferase, EC 2.7.7.70
   ATP + D-Glycero-D-manno-heptose 1-phosphate + H+ => ADP-D-glycero-D-manno-heptose + Diphosphate  (cytosol)
   Genes: WP_023050510.1 or WP_040406094.1

42. ADP-D-glycero-D-manno-heptose epimerase, EC 5.1.3.20
   ADP-D-glycero-D-manno-heptose => ADP-L-glycero-D-manno-heptose  (cytosol)
   Genes: rfaD

43. Undecaprenyl phosphate transport (cytoplasm to periplasm)
   Undecaprenyl phosphate [periplasm] => Undecaprenyl phosphate [cytosol]

Genes: rfaD, WP_040407176.1, WP_023050203.1, WP_023049832.1, WP_023050510.1, WP_040406094.1, WP_023052136.1, WP_023050201.1, WP_023050973.1, WP_023050972.1, WP_023050974.1, WP_023050975.1, WP_023051711.1, WP_023050202.1, WP_023050204.1, kdsB, WP_023051108.1, WP_023049912.1, WP_023051879.1, WP_023051794.1, WP_023050134.1, WP_023052168.1, WP_023049917.1, WP_023051849.1, WP_023049910.1, acpP, WP_023049908.1